One subsystem of AGORA2 Bacillus cereus Rock4 2, a genome-scale metabolic model of Bacillus cereus Rock4 2, version 2.01: 45 reactions and 65 genes.

1. (R)-2,3-Dihydroxy-3-methylpentanoate:NADP+ oxidoreductase, EC 1.1.1.86
   (R)-2,3-Dihydroxy-3-methylpentanoate + NADP+ <=> (R)-3-Hydroxy-3-methyl-2-oxopentanoate + H+ + NADPH  (cytosol)
   Genes: (WP_001151751.1 or BCERE0023_RS06850 or BCERE0023_RS08775 or WP_000861138.1) or (BCERE0023_RS06850 or WP_001151751.1 or WP_000861138.1 or BCERE0023_RS08775)
   MetaNetX MNXR83171

2. (S)-2-Aceto-2-hydroxybutanoate isomerase, EC 1.1.1.86, 5.4.99.3
   (S)-2-Aceto-2-hydroxybutanoate <=> (R)-3-Hydroxy-3-methyl-2-oxopentanoate  (cytosol)
   Genes: (WP_001151751.1 or BCERE0023_RS06850 or BCERE0023_RS08775 or WP_000861138.1) or (BCERE0023_RS08775 or WP_000861138.1 or WP_001151751.1 or BCERE0023_RS06850)
   MetaNetX MNXR76597

3. (S)-2-methylbutanoyl-CoA:enzyme N6-(dihydrolipoyl)lysine S-(2-methylbutanoyl)transferase, EC 2.3.1.168
   2-methylbutanoyl-CoA(4-) + dihydrolipoamide <=> S-(2-Methylbutanoyl)-dihydrolipoamide + CoA  (cytosol)
   Genes: BCERE0023_RS20455
   MetaNetX MNXR80058

4. 3-methylbutanoyl-CoA:enzyme N6-(dihydrolipoyl)lysine, EC 2.3.1.168
   dihydrolipoamide + Isovaleryl-CoA <=> S-(2-Methylbutanoyl)-dihydrolipoamide + CoA  (cytosol)
   Genes: BCERE0023_RS20455
   MetaNetX MNXR80105

5. LPAMMBT2, EC 1.2.4.4
   2-Methyl-1-hydroxybutyl-TPP + lipoamide <=> S-(2-Methylbutanoyl)-dihydrolipoamide + Thiamine diphosphate  (cytosol)
   Genes: BCERE0023_RS20445 and BCERE0023_RS20450
   MetaNetX MNXR80309

6. Branched-chain alpha-keto acid dehydrogenase, E1 component, beta subunit (EC 1.2.4.4)
   3-methyl-2-oxobutanoate + H+ + Thiamine diphosphate => 2-Methyl-1-hydroxypropyl-TPP + CO2  (cytosol)
   Genes: BCERE0023_RS20450 and BCERE0023_RS20445
   MetaNetX MNXR75110

7. LPAMMPT, EC 1.2.4.4
   2-Methyl-1-hydroxypropyl-TPP + lipoamide <=> S-(2-Methylpropanoyl)-dihydrolipoamide + Thiamine diphosphate  (cytosol)
   Genes: BCERE0023_RS20445 and BCERE0023_RS20450
   MetaNetX MNXR80306

8. 2-methylpropanoyl-coa[c]:enzyme N6-(dihydrolipoyl)lysine, EC 2.3.1.168
   dihydrolipoamide + isobutyryl-CoA(4-) <=> S-(2-Methylpropanoyl)-dihydrolipoamide + CoA  (cytosol)
   Genes: BCERE0023_RS20455
   MetaNetX MNXR79575

9. 3 methyl 2 oxopentanoate decarboxylase, EC 1.2.4.4
   3-methyl-2-oxopentanoate + H+ + Thiamine diphosphate => 2-Methyl-1-hydroxybutyl-TPP + CO2  (cytosol)
   Genes: BCERE0023_RS20445 and BCERE0023_RS20450
   MetaNetX MNXR80308

10. 4-methyl-2-oxopentanoate decarboxylase, EC 1.2.4.4
   4-methyl-2-oxopentanoate + H+ + Thiamine diphosphate => 3-Methyl-1-hydroxybutyl-TPP + CO2  (cytosol)
   Genes: BCERE0023_RS20450 and BCERE0023_RS20445
   MetaNetX MNXR75112

11. LPAMMBT, EC 1.2.4.4
   3-Methyl-1-hydroxybutyl-TPP + lipoamide <=> S-(3-Methylbutanoyl)-dihydrolipoamide + Thiamine diphosphate  (cytosol)
   Genes: BCERE0023_RS20445 and BCERE0023_RS20450
   MetaNetX MNXR80307

12. (S)-2-Aceto-2-hydroxybutanoate pyruvate-lyase (carboxylating), EC 2.2.1.6
   2-Oxobutanoate + Hydroxy ethyl Thiamin diphosphate <=> (S)-2-Aceto-2-hydroxybutanoate + Thiamine diphosphate  (cytosol)
   Genes: ((BCERE0023_RS06845 or BCERE0023_RS08770 or WP_000822952.1) and (BCERE0023_RS08765 or BCERE0023_RS06840)) or (WP_000095832.1 or WP_000103546.1 or WP_000495214.1 or WP_000813474.1)
   MetaNetX MNXR79679

13. pyruvatethiamin diphosphate acetaldehydetransferase, EC 2.2.1.6
   H+ + Pyruvate + Thiamine diphosphate => CO2 + Hydroxy ethyl Thiamin diphosphate  (cytosol)
   Genes: BCERE0023_RS11630 or ((WP_000822952.1 or BCERE0023_RS08770 or BCERE0023_RS06845) and (BCERE0023_RS08765 or BCERE0023_RS06840)) or BCERE0023_RS04350 or (BCERE0023_RS19415 and BCERE0023_RS19420) or (WP_000095832.1 or WP_000103546.1 or WP_000495214.1 or WP_000813474.1) or BCERE0023_RS11630
   MetaNetX MNXR73600

14. 2-Acetolactate pyruvate-lyase (carboxylating), EC 2.2.1.6
   (S)-2-Acetolactate + Thiamine diphosphate <=> Hydroxy ethyl Thiamin diphosphate + Pyruvate  (cytosol)
   Genes: ((BCERE0023_RS08765 or BCERE0023_RS06840) and (WP_000822952.1 or BCERE0023_RS06845 or BCERE0023_RS08770)) or BCERE0023_RS04350 or (WP_000813474.1 or WP_000495214.1 or WP_000095832.1 or WP_000103546.1)
   MetaNetX MNXR70454

15. acetolactate synthase, EC 2.2.1.6
   H+ + 2 Pyruvate => (S)-2-Acetolactate + CO2  (cytosol)
   Genes: WP_000813474.1 or WP_000495214.1 or WP_000103546.1 or WP_000095832.1
   MetaNetX MNXR68259

16. (S)-2-Acetolactate isomerase, EC 5.4.99.3, 1.1.1.86
   (S)-2-Acetolactate <=> 2-Oxo-3-hydroxyisovalerate  (cytosol)
   Genes: BCERE0023_RS06850 or WP_001151751.1 or WP_000861138.1 or BCERE0023_RS08775
   MetaNetX MNXR74397

17. ketol-acid reductoisomerase (2,3-dihydroxy-3-methylbutanoate), EC 1.1.1.86
   (R)-2,3-Dihydroxy-3-methylbutanoate + NADP+ <=> 2-Oxo-3-hydroxyisovalerate + H+ + NADPH  (cytosol)
   Genes: (WP_000861138.1 or BCERE0023_RS08775 or BCERE0023_RS06850 or WP_001151751.1) or (WP_001151751.1 or BCERE0023_RS06850 or BCERE0023_RS08775 or WP_000861138.1)
   MetaNetX MNXR74267

18. ketol-acid reductoisomerase (2,3-dihydroxy-3-methylbutanoate), EC 1.1.1.86
   (R)-2,3-Dihydroxy-3-methylbutanoate + NADP+ <=> (S)-2-Acetolactate + H+ + NADPH  (cytosol)
   Genes: (BCERE0023_RS08775 or WP_000861138.1 or WP_001151751.1 or BCERE0023_RS06850) or (BCERE0023_RS06850 or WP_001151751.1 or WP_000861138.1 or BCERE0023_RS08775)
   MetaNetX MNXR69294

19. Lipoamide synthase, EC 1.2.4.1
   S-Acetyldihydrolipoamide + Thiamine diphosphate => Hydroxy ethyl Thiamin diphosphate + lipoamide  (cytosol)
   Genes: BCERE0023_RS19415 and BCERE0023_RS19420
   MetaNetX MNXR79609

20. 3-hydroxyisobutyryl-CoA hydrolase, EC 3.1.2.4
   (S)-3-Hydroxyisobutyryl-CoA + H2O => 3-hydroxy-2-methylpropanoate + CoA + H+  (cytosol)
   Genes: (WP_000139776.1 or BCERE0023_RS29335) or (BCERE0023_RS29335 or WP_000139776.1)
   MetaNetX MNXR32754

21. 3 hydroxyisobutyrate dehydrogenase, EC 1.1.1.31
   3-hydroxy-2-methylpropanoate + NAD+ => 2-methyl-3-oxopropanoate + H+ + NADH  (cytosol)
   Genes: (BCERE0023_RS29320 or WP_000719408.1 or BCERE0023_RS27420) or (WP_000486378.1 or BCERE0023_RS24595) or (WP_000719408.1 or BCERE0023_RS27420 or BCERE0023_RS29320)
   MetaNetX MNXR2960

22. methylmalonate-semialdehyde dehydrogenase, EC 1.2.1.27
   2-methyl-3-oxopropanoate + CoA + NAD+ => CO2 + NADH + Propanoyl-CoA  (cytosol)
   Genes: BCERE0023_RS26960 or BCERE0023_RS29325
   MetaNetX MNXR3609

23. (S)-2-methylbutanoyl-CoA:oxygen 2,3-oxidoreductase, EC 1.3.8.1
   2 2-methylbutanoyl-CoA(4-) + O2 => 2 2-methylcrotonoyl-CoA(4-) + 2 H2O  (cytosol)
   Genes: BCERE0023_RS26130 or BCERE0023_RS26125 or BCERE0023_RS24580 or BCERE0023_RS29315 or BCERE0023_RS14670
   MetaNetX MNXR79601

24. 3-Methylbutanoyl-CoA:(acceptor) 2,3-oxidoreductase, EC 1.3.8.4
   FAD + Isovaleryl-CoA <=> 3-methylbut-2-enoyl-CoA(4-) + FADH2  (cytosol)
   Genes: BCERE0023_RS11930
   MetaNetX MNXR81484

25. Methylcrotonyl-CoA carboxylase, EC 6.4.1.4
   3-methylbut-2-enoyl-CoA(4-) + ATP + Bicarbonate <=> trans-3-methylglutaconyl-CoA(5-) + ADP + H+ + phosphate  (cytosol)
   Genes: BCERE0023_RS11935 and BCERE0023_RS11955
   MetaNetX MNXR3438

26. (S)-3-Hydroxy-3-methylglutaryl-CoA hydro-lyase, EC 4.2.1.18
   Hydroxymethylglutaryl-CoA <=> trans-3-methylglutaconyl-CoA(5-) + H2O  (cytosol)
   Genes: BCERE0023_RS11950 or BCERE0023_RS11950
   MetaNetX MNXR3519

27. acyl-CoA dehydrogenase (Isobutiryl-CoA), EC 1.3.8.1
   2 isobutyryl-CoA(4-) + O2 => 2 2-Methylprop-2-enoyl-CoA + 2 H2O  (cytosol)
   Genes: BCERE0023_RS26125 or BCERE0023_RS26130 or BCERE0023_RS29315 or BCERE0023_RS24580 or BCERE0023_RS14670
   MetaNetX MNXR428

28. (2S)-alpha-Leucine 2,3-aminomutase
   L-leucine <=> (3R)-beta-Leucine  (cytosol)
   Genes: WP_000310942.1 or WP_001002076.1 or BCERE0023_RS23860

29. dihydroxy-acid dehydratase (2,3-dihydroxy-3-methylbutanoate), EC 4.2.1.9
   (R)-2,3-Dihydroxy-3-methylbutanoate => 3-methyl-2-oxobutanoate + H2O  (cytosol)
   Genes: WP_001255817.1 or BCERE0023_RS08780
   MetaNetX MNXR68691

30. 3-methyl-2-oxobutanoate synthase, EC 2.3.3.13, 4.1.3.12
   3-Carboxy-3-hydroxy-4-methylpentanoate + CoA + H+ <=> 3-methyl-2-oxobutanoate + Acetyl-CoA + H2O  (cytosol)
   Genes: BCERE0023_RS06855 or WP_000815753.1 or WP_000715600.1 or BCERE0023_RS11015
   MetaNetX MNXR3135

31. Valine dehydrogenase (NAD+), EC 1.4.1.23
   H2O + NAD+ + L-valine <=> 3-methyl-2-oxobutanoate + H+ + NADH + Ammonium  (cytosol)
   Genes: BCERE0023_RS20430 or WP_000171357.1
   MetaNetX MNXR93715

32. Valine Transaminase, EC 2.6.1.42, 2.6.1.6
   2-Oxoglutarate + L-valine <=> 3-methyl-2-oxobutanoate + L-glutamate  (cytosol)
   Genes: BCERE0023_RS08760 or BCERE0023_RS06835
   KEGG R01214; MetaNetX MNXR96230

33. Isoleucine Transaminase, EC 2.6.1.42
   2-Oxoglutarate + L-isoleucine <=> 3-methyl-2-oxopentanoate + L-glutamate  (cytosol)
   Genes: BCERE0023_RS06835 or BCERE0023_RS08760
   Rhea 24804; KEGG R02199; MetaNetX MNXR96228

34. Leucine Transaminase, EC 2.6.1.42, 2.6.1.6, 2.6.1.67
   2-Oxoglutarate + L-leucine <=> 4-methyl-2-oxopentanoate + L-glutamate  (cytosol)
   Genes: BCERE0023_RS06835 or BCERE0023_RS08760
   Rhea 18324; KEGG R01090; MetaNetX MNXR96229

35. Dihydroxy-acid dehydratase (2,3-dihydroxy-3-methylpentanoate), EC 4.2.1.9
   (R)-2,3-Dihydroxy-3-methylpentanoate => 3-methyl-2-oxopentanoate + H2O  (cytosol)
   Genes: BCERE0023_RS08780 or WP_001255817.1
   MetaNetX MNXR79704

36. (2R,3S)-3-methylmalate:NAD+ oxidoreductase
   D-erythro-3-Methylmalate + NAD+ => 2-Oxobutanoate + CO2 + NADH  (cytosol)
   Genes: BCERE0023_RS06860 or WP_000415386.1

37. 3-isopropylmalate dehydrogenase (EC 1.1.1.85)
   3-Carboxy-2-hydroxy-4-methylpentanoate + NAD+ <=> 3-Carboxy-4-methyl-2-oxopentanoate + H+ + NADH  (cytosol)
   Genes: (BCERE0023_RS06860 or WP_000415386.1) or (WP_000415386.1 or BCERE0023_RS06860)
   MetaNetX MNXR3132

38. 2-Oxo-4-methyl-3-carboxypentanoate decarboxylation, EC 1.1.1.85
   3-Carboxy-4-methyl-2-oxopentanoate + H+ => 4-methyl-2-oxopentanoate + CO2  (cytosol)
   Genes: WP_000415386.1 or BCERE0023_RS06860
   MetaNetX MNXR3962

39. 3-isopropylmalate dehydratase, EC 4.2.1.33
   3-Carboxy-2-hydroxy-4-methylpentanoate <=> 2-Isopropylmaleate + H2O  (cytosol)
   Genes: (WP_000433190.1 or BCERE0023_RS06870) or (BCERE0023_RS06865 or WP_000518102.1) or ((BCERE0023_RS06870 or WP_000433190.1) and (BCERE0023_RS06865 or WP_000518102.1))
   MetaNetX MNXR3134

40. 2-isopropylmalate hydratase, EC 4.2.1.33
   2-Isopropylmaleate + H2O <=> 3-Carboxy-3-hydroxy-4-methylpentanoate  (cytosol)
   Genes: (WP_000433190.1 or BCERE0023_RS06870) or (BCERE0023_RS06865 or WP_000518102.1) or ((BCERE0023_RS06865 or WP_000518102.1) and (WP_000433190.1 or BCERE0023_RS06870))
   MetaNetX MNXR3133

41. L-leucine:NAD+ oxidoreductase(deaminating) irreversible
   H2O + L-leucine + NAD+ => 4-methyl-2-oxopentanoate + H+ + NADH + Ammonium  (cytosol)
   Genes: BCERE0023_RS20430 or WP_000171357.1

42. ile-L[c]:nad[c]+ oxidoreductase(deaminating) irreversible
   H2O + L-isoleucine + NAD+ => 3-methyl-2-oxopentanoate + H+ + NADH + Ammonium  (cytosol)
   Genes: WP_000171357.1 or BCERE0023_RS20430

43. 2-Methylacetyl-CoA thiolase, EC 2.3.1.16
   2-methylacetoacetyl-CoA(4-) + CoA => Acetyl-CoA + Propanoyl-CoA  (cytosol)
   Genes: BCERE0023_RS26140 or (BCERE0023_RS17465 or BCERE0023_RS19605 or BCERE0023_RS24590)
   MetaNetX MNXR342

44. (2R,3S)-2-methylmalyl-CoA hydro-lyase (2-methylfumaryl-CoA-forming)
   L-erythro-3-Methylmalyl-CoA <=> H2O + H+ + Mesaconyl-CoA  (cytosol)
   Genes: WP_000911292.1 or WP_000025015.1 or BCERE0023_RS23035 or WP_000914181.1

45. methylmalonate-semialdehyde dehydrogenase (malonic semialdehyde), EC 1.2.1.27
   CoA + 3-oxopropanoate + NAD+ => Acetyl-CoA + CO2 + NADH  (cytosol)
   Genes: BCERE0023_RS26960 or BCERE0023_RS29325
   MetaNetX MNXR3607

Genes: WP_001151751.1, BCERE0023_RS06850, BCERE0023_RS08775, WP_000861138.1, BCERE0023_RS20455, WP_000139776.1, BCERE0023_RS29335, BCERE0023_RS20450, BCERE0023_RS20445, BCERE0023_RS06855, WP_000815753.1, WP_000715600.1, BCERE0023_RS11015, BCERE0023_RS06845, BCERE0023_RS08770, WP_000822952.1, BCERE0023_RS08765, BCERE0023_RS06840, WP_000095832.1, WP_000103546.1, WP_000495214.1, WP_000813474.1, BCERE0023_RS11630, BCERE0023_RS04350, BCERE0023_RS19415, BCERE0023_RS19420, BCERE0023_RS26130, BCERE0023_RS26125, BCERE0023_RS24580, BCERE0023_RS29315, BCERE0023_RS14670, BCERE0023_RS11930, WP_000310942.1, WP_001002076.1, BCERE0023_RS23860, WP_001255817.1, BCERE0023_RS08780, BCERE0023_RS29320, WP_000719408.1, BCERE0023_RS27420, WP_000486378.1, BCERE0023_RS24595, BCERE0023_RS06835, BCERE0023_RS08760, BCERE0023_RS06860, WP_000415386.1, WP_000433190.1, BCERE0023_RS06870, BCERE0023_RS06865, WP_000518102.1, BCERE0023_RS20430, WP_000171357.1, BCERE0023_RS26140, BCERE0023_RS17465, BCERE0023_RS19605, BCERE0023_RS24590, BCERE0023_RS11935, BCERE0023_RS11955, BCERE0023_RS11950, WP_000911292.1, WP_000025015.1, BCERE0023_RS23035, WP_000914181.1, BCERE0023_RS26960, BCERE0023_RS29325

Subsystem: Valine, leucine, and isoleucine metabolism